One subsystem of GFM_MEintmetabat3119_SEED_model (celawson87/reverseEcology), a genome-scale metabolic model of an organism or community that the file does not name: 14 reactions and 12 genes.
The model file names no subsystems; reactions are grouped by the subsystem or pathway that their identifiers have in BiGG, VMH, KEGG or MetaCyc, so a group may be only a fragment of its pathway.

reaction | equation | compartment | EC | gene rule | PMID
L-Proline:NAD+ 5-oxidoreductase | L-Proline + NAD <=> H+ + NADH + 1-Pyrroline-5-carboxylate | cytosol_0 | 1.5.1.2 | kb|g.236114.CDS.961 | -
L-Proline:NADP+ 5-oxidoreductase | NADP + L-Proline <=> H+ + 1-Pyrroline-5-carboxylate + NADPH | cytosol_0 | 1.5.1.2 | kb|g.236114.CDS.961 | -
N2-Acetyl-L-ornithine:2-oxoglutarate aminotransferase | 2-Oxoglutarate + N-Acetylornithine <=> 2-Acetamido-5-oxopentanoate + L-Glutamate | cytosol_0 | 2.6.1.11 | kb|g.236114.CDS.382 | -
ATP:L-glutamate 5-phosphotransferase | H+ + ATP + L-Glutamate <=> L-Glutamyl 5-phosphate + ADP | cytosol_0 | 2.7.2.11 | kb|g.236114.CDS.774 | -
L-Glutamate-5-semialdehyde:NADP+ 5-oxidoreductase (phosphorylationg) | L-Glutamyl 5-phosphate + NADPH => L-Glutamate5-semialdehyde + NADP + Phosphate | cytosol_0 | 1.2.1.41 | kb|g.236114.CDS.772 | -
L-glutamate 5-semialdehyde dehydratase (spontaneous) | L-Glutamate5-semialdehyde => H+ + H2O + 1-Pyrroline-5-carboxylate | cytosol_0 | - | unknown gene | -
Acetyl-CoA:L-glutamate N-acetyltransferase | L-Glutamate + Acetyl-CoA => H+ + N-Acetyl-L-glutamate + CoA | cytosol_0 | 2.3.1.1 | kb|g.236114.CDS.384 or kb|g.236114.CDS.33 | -
N2-Acetyl-L-ornithine:L-glutamate N-acetyltransferase | L-Glutamate + N-Acetylornithine <=> Ornithine + N-Acetyl-L-glutamate | cytosol_0 | 2.3.1.35 | kb|g.236114.CDS.384 | -
N2-Acetyl-L-ornithine amidohydrolase | H2O + N-Acetylornithine <=> Ornithine + Acetate | cytosol_0 | 3.5.1.14 | kb|g.236114.CDS.96 | -
ATP:N-acetyl-L-glutamate 5-phosphotransferase | H+ + ATP + N-Acetyl-L-glutamate <=> n-acetylglutamyl-phosphate + ADP | cytosol_0 | 2.7.2.8 | kb|g.236114.CDS.383 | -
N-Acetyl-L-glutamate-5-semialdehyde:NADP+ 5-oxidoreductase | n-acetylglutamyl-phosphate + NADPH => NADP + 2-Acetamido-5-oxopentanoate + Phosphate | cytosol_0 | 1.2.1.38 | kb|g.236114.CDS.385 | -
4-Aminobutyraldehyde:NAD+ oxidoreductase | 4-Aminobutanal + NADP + H2O => 2 H+ + GABA + NADPH | cytosol_0 | 1.2.1.3 | kb|g.236114.CDS.238 | -
4-aminobutanal:NAD+ 1-oxidoreductase | 4-Aminobutanal + H2O + NAD => 2 H+ + NADH + GABA | cytosol_0 | 1.2.1.3 | kb|g.236114.CDS.363 or kb|g.236114.CDS.238 | -
Agmatine amidinohydrolase | H2O + Agmatine => Putrescine + Urea | cytosol_0 | 3.5.3.11 | kb|g.236114.CDS.11 | -

Subsystem: Arginine and proline metabolism